# Nucleotide metabolism - Amylibacter sp. IMCC11727
KEGG pathway amyl01232
Organism: Amylibacter sp. IMCC11727 (Prokaryotes > Bacteria > Alphaproteobacteria > Amylibacter)
Derived from the reference map by orthology, which does not show that the pathway is active here.
Only part of this genome's gene assignments is listed here.
Class: Pathway map

Guanine ribonucleotide biosynthesis, IMP => GDP,GTP (module M00050, complete in this genome):
(1) IMP => Xanthosine 5'-phosphate. IMP + NAD+ + H2O <=> Xanthosine 5'-phosphate + NADH + H+ (R01130, EC 1.1.1.205). Catalysed by IMP dehydrogenase: guaB (QBD29_10290).
(2) Xanthosine 5'-phosphate => GMP. ATP + Xanthosine 5'-phosphate + Ammonia <=> AMP + Diphosphate + GMP (R01230, EC 6.3.5.2). Catalysed by GMP synthase (glutamine-hydrolysing): guaA (QBD29_09985). Alternatively: ATP + Xanthosine 5'-phosphate + L-Glutamine + H2O <=> AMP + Diphosphate + GMP + L-Glutamate (R01231, EC 6.3.5.2). Catalysed by GMP synthase (glutamine-hydrolysing): guaA.
(3) GMP <=> GDP. ATP + GMP <=> ADP + GDP (R00332, EC 2.7.4.8). Catalysed by guanylate kinase: gmk (QBD29_05100).
(4) GDP <=> GTP. ATP + GDP <=> ADP + GTP (R00330, EC 2.7.4.6). Catalysed by nucleoside-diphosphate kinase: ndk (QBD29_11610).

Adenine ribonucleotide degradation, AMP => Urate (module M00958, complete in this genome):
(1) AMP => IMP. Reaction R00181.
(2) IMP => Inosine. IMP + H2O <=> Inosine + Orthophosphate (R01126, EC 3.1.3.5). Catalysed by 5'/3'-nucleotidase: surE (QBD29_08540).
(3) From the substrate of step 1: AMP => Adenosine. AMP + H2O <=> Adenosine + Orthophosphate (R00183, EC 3.1.3.5). Catalysed by 5'/3'-nucleotidase: surE.
(4) Adenosine => Inosine. Adenosine + H2O <=> Inosine + Ammonia (R01560, EC 3.5.4.4). Catalysed by purine-nucleoside/S-methyl-5'-thioadenosine phosphorylase / adenosine deaminase: pgeF (QBD29_12915).
(5) Inosine <=> Hypoxanthine. Inosine + Orthophosphate <=> Hypoxanthine + alpha-D-Ribose 1-phosphate (R01863, EC 2.4.2.1). Catalysed by purine-nucleoside/S-methyl-5'-thioadenosine phosphorylase / adenosine deaminase: pgeF.
(6) Hypoxanthine => Xanthine. Hypoxanthine + NAD+ + H2O <=> Xanthine + NADH + H+ (R01768, EC 1.17.1.4). Catalysed by xanthine dehydrogenase small subunit: xdhA (QBD29_14790); xanthine dehydrogenase large subunit: xdhB (QBD29_14795).
(7) Xanthine => Urate. Xanthine + NAD+ + H2O <=> Urate + NADH + H+ (R02103, EC 1.17.1.4). Catalysed by xanthine dehydrogenase small subunit: xdhA; xanthine dehydrogenase large subunit: xdhB.

Adenine ribonucleotide biosynthesis, IMP => ADP,ATP (module M00049, complete in this genome):
(1) IMP => N6-(1,2-Dicarboxyethyl)-AMP. Reaction R01135.
(2) N6-(1,2-Dicarboxyethyl)-AMP => AMP. N6-(1,2-Dicarboxyethyl)-AMP <=> Fumarate + AMP (R01083, EC 4.3.2.2). Catalysed by adenylosuccinate lyase: purB (QBD29_11340).
(3) AMP <=> ADP. ATP + AMP <=> 2 ADP (R00127, EC 2.7.4.3). Catalysed by adenylate kinase: QBD29_03415.
(4) ADP <=> ATP. ATP + NDP <=> ADP + Nucleoside triphosphate (R00331, EC 2.7.4.6). Catalysed by nucleoside-diphosphate kinase: ndk.

Guanine ribonucleotide degradation, GMP => Urate (module M00959, complete in this genome):
(1) GMP => Guanosine. GMP + H2O <=> Guanosine + Orthophosphate (R01227, EC 3.1.3.5). Catalysed by 5'/3'-nucleotidase: surE.
(2) Guanosine <=> Guanine. Guanosine + Orthophosphate <=> Guanine + alpha-D-Ribose 1-phosphate (R02147, EC 2.4.2.1). Catalysed by purine-nucleoside/S-methyl-5'-thioadenosine phosphorylase / adenosine deaminase: pgeF.
(3) Guanine => Xanthine. Guanine + H2O <=> Xanthine + Ammonia (R01676, EC 3.5.4.3). Catalysed by guanine deaminase: guaD (QBD29_10815).
(4) Xanthine => Urate. Reaction R02103 (xdhA, xdhB), as in step 7 of module M00958.

Pyrimidine deoxyribonucleotide biosynthesis, UDP => dTTP (module M00938, partly present):
(1) UDP <=> dUDP. Reaction R02018.
(2) dUDP <=> dUTP. ATP + dUDP <=> ADP + dUTP (R02331, EC 2.7.4.6). Catalysed by nucleoside-diphosphate kinase: ndk.
(3) dUTP => dUMP. dUTP + H2O <=> dUMP + Diphosphate (R02100, EC 3.6.1.23). Catalysed by dUTP diphosphatase: dut (QBD29_15945).
(4) dUMP => dTMP. 5,10-Methylenetetrahydrofolate + dUMP + NADPH + H+ <=> Tetrahydrofolate + dTMP + NADP+ (R06613, EC 2.1.1.148). Catalysed by thymidylate synthase (FAD): thyX (QBD29_11825).
(5) dTMP => dTDP. ATP + dTMP <=> ADP + dTDP (R02094, EC 2.7.4.9). Catalysed by dTMP kinase: tmk (QBD29_10375).
(6) dTDP <=> dTTP. ATP + dTDP <=> ADP + dTTP (R02093, EC 2.7.4.6). Catalysed by nucleoside-diphosphate kinase: ndk.

Deoxyribonucleotide biosynthesis, ADP/GDP/CDP/UDP => dATP/dGTP/dCTP/dUTP (module M00053, partly present):
(1) ADP => dADP. Reaction R02017.
(2) dADP <=> dATP. ATP + dADP <=> ADP + dATP (R01137, EC 2.7.4.6). Catalysed by nucleoside-diphosphate kinase: ndk.
(3) New starting compound: GDP => dGDP. Reaction R02019.
(4) dGDP <=> dGTP. ATP + dGDP <=> ADP + dGTP (R01857, EC 2.7.4.6). Catalysed by nucleoside-diphosphate kinase: ndk.
(5) New starting compound: CDP => dCDP. Reaction R02024.
(6) dCDP <=> dCTP. ATP + dCDP <=> ADP + dCTP (R02326, EC 2.7.4.6). Catalysed by nucleoside-diphosphate kinase: ndk.
(7) New starting compound: UDP <=> dUDP. Reaction R02018.
(8) dUDP <=> dUTP. Reaction R02331 (ndk), as in step 2 of module M00938.

Pyrimidine ribonucleotide biosynthesis, UMP => UDP/UTP,CDP/CTP (module M00052, partly present):
(1) UMP <=> UDP. ATP + UMP <=> ADP + UDP (R00158, EC 2.7.4.22). Catalysed by uridylate kinase: pyrH (QBD29_11285).
(2) UDP <=> UTP. ATP + UDP <=> ADP + UTP (R00156, EC 2.7.4.6). Catalysed by nucleoside-diphosphate kinase: ndk.
(3) UTP => CTP. Reaction R00571 or R00573.
(4) CTP <=> CDP. ATP + CDP <=> ADP + CTP (R00570, EC 2.7.4.6). Catalysed by nucleoside-diphosphate kinase: ndk.

Further reactions:
- Adenine <=> AMP. AMP + Diphosphate <=> Adenine + 5-Phospho-alpha-D-ribose 1-diphosphate (R00190, EC 2.4.2.7). Catalysed by adenine phosphoribosyltransferase: QBD29_07635, QBD29_13300.
- Adenine => Hypoxanthine. Adenine + H2O <=> Hypoxanthine + Ammonia (R01244, EC 3.5.4.2). Catalysed by adenine deaminase: ade (QBD29_16590).
- Hypoxanthine => IMP. IMP + Diphosphate <=> Hypoxanthine + 5-Phospho-alpha-D-ribose 1-diphosphate (R01132, EC 2.4.2.8). Catalysed by hypoxanthine phosphoribosyltransferase: hpt (QBD29_09405).
- dGMP => Deoxyguanosine. dGMP + H2O <=> Deoxyguanosine + Orthophosphate (R01968, EC 3.1.3.5, 3.1.3.89). Catalysed by 5'/3'-nucleotidase: surE; 5'-nucleotidase: QBD29_00810.
- Guanine => GMP. GMP + Diphosphate <=> Guanine + 5-Phospho-alpha-D-ribose 1-diphosphate (R01229, EC 2.4.2.22, 2.4.2.8). Catalysed by hypoxanthine phosphoribosyltransferase: hpt; xanthine phosphoribosyltransferase: gpt (QBD29_05755).
- dGMP <=> dGDP. ATP + dGMP <=> ADP + dGDP (R02090, EC 2.7.4.8). Catalysed by guanylate kinase: gmk.
- Uracil => UMP. UMP + Diphosphate <=> Uracil + 5-Phospho-alpha-D-ribose 1-diphosphate (R00966, EC 2.4.2.9). Catalysed by uracil phosphoribosyltransferase: upp (QBD29_06820).
- UMP => Uridine. UMP + H2O <=> Uridine + Orthophosphate (R00963, EC 3.1.3.5). Catalysed by 5'/3'-nucleotidase: surE.
- CMP => Cytidine. CMP + H2O <=> Cytidine + Orthophosphate (R00511, EC 3.1.3.5). Catalysed by 5'/3'-nucleotidase: surE.
- CMP <=> CDP. ATP + CMP <=> ADP + CDP (R00512, EC 2.7.4.25). Catalysed by CMP/dCMP kinase: cmk (QBD29_15730).
- Cytidine => Uridine. Cytidine + H2O <=> Uridine + Ammonia (R01878, EC 3.5.4.5). Catalysed by cytidine deaminase: cdd (QBD29_16815).
- dUMP => dUDP. ATP + dUMP <=> ADP + dUDP (R02098, EC 2.7.4.9). Catalysed by dTMP kinase: tmk.
- dUMP => Deoxyuridine. dUMP + H2O <=> Deoxyuridine + Orthophosphate (R02102, EC 3.1.3.5, 3.1.3.89). Catalysed by 5'/3'-nucleotidase: surE; 5'-nucleotidase: QBD29_00810.
- Deoxyuridine => dUMP. ATP + Deoxyuridine <=> ADP + dUMP (R02099, EC 2.7.1.21). Catalysed by thymidine kinase: QBD29_05865.
- dCMP => Deoxycytidine. dCMP + H2O <=> Deoxycytidine + Orthophosphate (R01664, EC 3.1.3.5, 3.1.3.89). Catalysed by 5'/3'-nucleotidase: surE; 5'-nucleotidase: QBD29_00810.
- dCMP <=> dCDP. ATP + dCMP <=> ADP + dCDP (R01665, EC 2.7.4.25). Catalysed by CMP/dCMP kinase: cmk.
- Deoxycytidine => Deoxyuridine. Deoxycytidine + H2O <=> Deoxyuridine + Ammonia (R02485, EC 3.5.4.5). Catalysed by cytidine deaminase: cdd.
- dTMP => Thymidine. dTMP + H2O <=> Thymidine + Orthophosphate (R01569, EC 3.1.3.5, 3.1.3.89). Catalysed by 5'/3'-nucleotidase: surE; 5'-nucleotidase: QBD29_00810.
- Thymidine => dTMP. ATP + Thymidine <=> ADP + dTMP (R01567, EC 2.7.1.21). Catalysed by thymidine kinase: QBD29_05865.
- dTTP => dTMP. dTTP + H2O <=> dTMP + Diphosphate (R11323, EC 3.6.1.9). Catalysed by nucleoside triphosphate diphosphatase: mazG (QBD29_05225).
- Adenosine <=> Adenine. Adenosine + Orthophosphate <=> Adenine + alpha-D-Ribose 1-phosphate (R01561, EC 2.4.2.1). Catalysed by purine-nucleoside/S-methyl-5'-thioadenosine phosphorylase / adenosine deaminase: pgeF.
- Xanthine => Xanthosine 5'-phosphate. Xanthosine 5'-phosphate + Diphosphate <=> Xanthine + 5-Phospho-alpha-D-ribose 1-diphosphate (R02142, EC 2.4.2.22, 2.4.2.8). Catalysed by hypoxanthine phosphoribosyltransferase: hpt; xanthine phosphoribosyltransferase: gpt.
- Xanthosine 5'-phosphate => Xanthosine. Xanthosine 5'-phosphate + H2O <=> Xanthosine + Orthophosphate (R02719, EC 3.1.3.5). Catalysed by 5'/3'-nucleotidase: surE.
- ATP => AMP. ATP + H2O <=> AMP + Diphosphate (R00087, EC 3.6.1.9). Catalysed by nucleoside triphosphate diphosphatase: mazG.
- GTP => GMP. GTP + H2O <=> GMP + Diphosphate (R00426, EC 3.6.1.9). Catalysed by nucleoside triphosphate diphosphatase: mazG.
- UTP => UMP. UTP + H2O <=> UMP + Diphosphate (R00662, EC 3.6.1.9). Catalysed by nucleoside triphosphate diphosphatase: mazG.
- CTP => CMP. CTP + H2O <=> CMP + Diphosphate (R00515, EC 3.6.1.9). Catalysed by nucleoside triphosphate diphosphatase: mazG.
- XTP => Xanthosine 5'-phosphate. XTP + H2O <=> Xanthosine 5'-phosphate + Diphosphate (R02720, EC 3.6.1.66). Catalysed by XTP/dITP diphosphohydrolase: rdgB (QBD29_01180).
- dIDP <=> dITP. ATP + dIDP <=> ADP + dITP (R03530, EC 2.7.4.6). Catalysed by nucleoside-diphosphate kinase: ndk.
- dITP => 2'-Deoxyinosine 5'-phosphate. dITP + H2O <=> 2'-Deoxyinosine 5'-phosphate + Diphosphate (R03531, EC 3.6.1.66). Catalysed by XTP/dITP diphosphohydrolase: rdgB.
- 2'-Deoxyinosine 5'-phosphate => Deoxyinosine. 2'-Deoxyinosine 5'-phosphate + H2O <=> Deoxyinosine + Orthophosphate (R12958, EC 3.1.3.5, 3.1.3.89). Catalysed by 5'/3'-nucleotidase: surE; 5'-nucleotidase: QBD29_00810.
- IDP <=> ITP. ATP + IDP <=> ADP + ITP (R00722, EC 2.7.4.6). Catalysed by nucleoside-diphosphate kinase: ndk.
- dAMP <=> dADP. ATP + dAMP <=> ADP + dADP (R01547, EC 2.7.4.3). Catalysed by adenylate kinase: QBD29_03415.
- dAMP => Deoxyadenosine. dAMP + H2O <=> Deoxyadenosine + Orthophosphate (R02088, EC 3.1.3.5, 3.1.3.89). Catalysed by 5'/3'-nucleotidase: surE; 5'-nucleotidase: QBD29_00810.

Modules complete in this genome:
- Adenine ribonucleotide biosynthesis, IMP => ADP,ATP (M00049)
- Guanine ribonucleotide biosynthesis, IMP => GDP,GTP (M00050)
- Guanine ribonucleotide degradation, GMP => Urate (M00959)
- Adenine ribonucleotide degradation, AMP => Urate (M00958)
